Thiamine metabolism in Limosilactobacillus fermentum
Subsystem of Lactobacillus fermentum strain S6 (Tjmoutinho/Lactobacillus), a genome-scale metabolic model of Limosilactobacillus fermentum. It holds 8 reactions and 10 genes.
The model file names no subsystems; reactions are grouped by the subsystem or pathway that their identifiers have in BiGG, VMH, KEGG or MetaCyc, so a group may be only a fragment of its pathway.

1. ATP:thiamine diphosphotransferase, EC 2.7.6.2
   ATP + Thiamin <=> AMP + TPP + H+  (cytosol)
   Genes: 1613_._134_._peg_._400

2. ATP:thiamin-phosphate phosphotransferase, EC 2.7.4.16
   ATP + H+ + Thiamine phosphate <=> ADP + TPP  (cytosol)
   Genes: 1613_._134_._peg_._985

3. Thiamin hydrolase, EC 3.5.99.2
   H2O + Thiamin => H+ + Toxopyrimidine + 4-Methyl-5--2-hydroxyethyl-thiazole  (cytosol)
   Genes: 1613_._134_._peg_._828

4. ATP:4-amino-5-hydroxymethyl-2-methylpyrimidine 5-phosphotransferase, EC 2.7.1.49
   ATP + Toxopyrimidine <=> ADP + H+ + 4-Amino-5-phosphomethyl-2-methylpyrimidine  (cytosol)
   Genes: 1613_._134_._peg_._1445 or 1613_._134_._peg_._1447

5. ATP:4-amino-2-methyl-5-phosphomethylpyrimidine phosphotransferase, EC 2.7.4.7
   ATP + H+ + 4-Amino-5-phosphomethyl-2-methylpyrimidine <=> ADP + 4-Amino-2-methyl-5-diphosphomethylpyrimidine  (cytosol)
   Genes: 1613_._134_._peg_._1445 or 1613_._134_._peg_._1447

6. 2-methyl-4-amino-5-hydroxymethylpyrimidine-diphosphate:4-methyl-5-(2-phosphoethyl)-thiazole 2-methyl-4-aminopyridine-5-methenyltransferase, EC 2.5.1.3
   4-Methyl-5--2-phosphoethyl-thiazole + 4-Amino-2-methyl-5-diphosphomethylpyrimidine <=> PPi + Thiamine phosphate  (cytosol)
   Genes: 1613_._134_._peg_._1446

7. ATP:4-methyl-5-(2-hydroxyethyl)-thiazole 2-phosphotransferase, EC 2.7.1.50
   ATP + 4-Methyl-5--2-hydroxyethyl-thiazole <=> ADP + H+ + 4-Methyl-5--2-phosphoethyl-thiazole  (cytosol)
   Genes: 1613_._134_._peg_._1444

8. 1-Deoxy-D-xylulose-5-phosphate pyruvate-lyase (carboxylating), EC 2.2.1.7
   Pyruvate + H+ + Glyceraldehyde3-phosphate => CO2 + 1-deoxy-D-xylulose5-phosphate  (cytosol)
   Genes: 1613_._134_._peg_._641 or 1613_._134_._peg_._642 or 1613_._134_._peg_._842